Path2Models BMID000000140641: Fatty acid degradation
Organism: Acinetobacter baumannii MDR-ZJ06
32 reactions and 21 genes.
The model assigns no subsystems; reactions are grouped by the KEGG pathway of their KEGG reaction, so a group may be only a fragment of its pathway. Arrows are two-way because the pipeline did not curate directions.

1. Palmitoyl-CoA:oxygen 2-oxidoreductase, EC 1.3.3.6, 1.3.8.7, 1.3.8.8, 1.3.8.9, 1.3.99.-, 1.3.99.13, 1.3.99.3
   H(+) + palmitoyl-CoA + FAD <=> H(+) + FADH2 + (E)-hexadec-2-enoyl-CoA  (intracellular)
   Genes: ABZJ_02726

2. (S)-3-Hydroxyhexadecanoyl-CoA hydro-lyase, EC 4.2.1.17, 4.2.1.74
   H2O + (E)-hexadec-2-enoyl-CoA <=> (S)-3-hydroxypalmitoyl-CoA  (intracellular)
   Genes: ABZJ_00135 or ABZJ_00349 or ABZJ_01503 or ABZJ_03286

3. (S)-3-Hydroxyhexadecanoyl-CoA:NAD+ oxidoreductase, EC 1.1.1.211, 1.1.1.35
   H(+) + NADH(2-) + 3-oxopalmitoyl-CoA(4-) <=> NAD(+) + (S)-3-hydroxypalmitoyl-CoA  (intracellular)
   Genes: ABZJ_00349 or ABZJ_03286

4. (S)-3-Hydroxybutanoyl-CoA:NAD+ oxidoreductase, EC 1.1.1.157, 1.1.1.211, 1.1.1.35
   H(+) + NADH(2-) + acetoacetyl-CoA(4-) <=> (S)-3-hydroxybutanoyl-CoA(4-) + NAD(+)  (intracellular)
   Genes: ABZJ_00349 or ABZJ_03286 or ABZJ_01505 or ABZJ_01553

5. (S)-3-Hydroxybutanoyl-CoA hydro-lyase, EC 4.2.1.-, 4.2.1.116, 4.2.1.17, 4.2.1.55
   H2O + crotonoyl-CoA(4-) <=> (S)-3-hydroxybutanoyl-CoA(4-)  (intracellular)
   Genes: ABZJ_00135 or ABZJ_00349 or ABZJ_01503 or ABZJ_03286

6. (S)-3-Hydroxybutanoyl-CoA 3-epimerase, EC 5.1.2.3
   (R)-3-hydroxybutanoyl-CoA(4-) <=> (S)-3-hydroxybutanoyl-CoA(4-)  (intracellular)
   Genes: ABZJ_00349 or ABZJ_03286

7. (S)-hydroxyhexanoyl-CoA:NAD+ oxidoreductase, EC 1.1.1.211, 1.1.1.35
   H(+) + NADH(2-) + 3-oxohexanoyl-CoA <=> (S)-3-hydroxyhexanoyl-CoA + NAD(+)  (intracellular)
   Genes: ABZJ_00349 or ABZJ_03286

8. (S)-Hydroxyhexanoyl-CoA hydro-lyase, EC 4.2.1.-, 4.2.1.17, 4.2.1.74
   H2O + trans-hex-2-enoyl-CoA <=> (S)-3-hydroxyhexanoyl-CoA  (intracellular)
   Genes: ABZJ_00135 or ABZJ_00349 or ABZJ_01503 or ABZJ_03286

9. (S)-hydroxyoctanoyl-CoA:NAD+ oxidoreductase, EC 1.1.1.211, 1.1.1.35
   H(+) + NADH(2-) + 3-oxooctanoyl-CoA <=> (S)-3-hydroxyoctanoyl-CoA + NAD(+)  (intracellular)
   Genes: ABZJ_00349 or ABZJ_03286

10. (S)-Hydroxyoctanoyl-CoA hydro-lyase, EC 4.2.1.17, 4.2.1.74
   H2O + trans-oct-2-enoyl-CoA <=> (S)-3-hydroxyoctanoyl-CoA  (intracellular)
   Genes: ABZJ_00135 or ABZJ_00349 or ABZJ_01503 or ABZJ_03286

11. (S)-hydroxydecanoyl-CoA:NAD+ oxidoreductase, EC 1.1.1.211, 1.1.1.35
   H(+) + NADH(2-) + 3-oxodecanoyl-CoA <=> (S)-3-hydroxydecanoyl-CoA + NAD(+)  (intracellular)
   Genes: ABZJ_00349 or ABZJ_03286

12. (S)-Hydroxydecanoyl-CoA hydro-lyase, EC 4.2.1.17, 4.2.1.74
   H2O + trans-dec-2-enoyl-CoA <=> (S)-3-hydroxydecanoyl-CoA  (intracellular)
   Genes: ABZJ_00135 or ABZJ_00349 or ABZJ_01503 or ABZJ_03286

13. rubredoxin:NAD+ oxidoreductase, EC 1.18.1.1, 1.18.1.3, 1.18.1.4
   H(+) + 2 a reduced rubredoxin + NAD(+) <=> NADH(2-) + 2 an oxidized rubredoxin  (intracellular)
   Genes: ABZJ_01098 or ABZJ_02802 or ABZJ_01052

14. Alkane,reduced-rubredoxin:oxygen 1-oxidoreductase, EC 1.14.15.3
   A + dioxygen + a reduced rubredoxin <=> H2O + an oxidized rubredoxin + a primary alcohol  (intracellular)
   Genes: ABZJ_01827

15. Fatty acid,reduced rubredoxin:oxygen oxidoreductase (omega-hydroxylating), EC 1.14.15.3
   H2O + an oxidized rubredoxin + omega-hydroxy fatty acid <=> dioxygen + a reduced rubredoxin + fatty acid anion  (intracellular)
   Genes: ABZJ_01827

16. Fatty acid,reduced-flavoprotein:oxygen oxidoreductase (omega-hydroxylating), EC 1.14.15.3
   H2O + an oxidized flavoprotein + omega-hydroxy fatty acid <=> a reduced flavoprotein + dioxygen + fatty acid anion  (intracellular)
   Genes: ABZJ_01827

17. primary_alcohol:NAD+ oxidoreductase, EC 1.1.1.1, 1.1.1.71
   H(+) + NADH(2-) + aldehyde <=> NAD(+) + a primary alcohol  (intracellular)
   Genes: ABZJ_01978 or ABZJ_02450 or ABZJ_03152

18. (S)-3-hydroxydodecanoyl-CoA:NAD+ oxidoreductase, EC 1.1.1.211, 1.1.1.35
   H(+) + NADH(2-) + 3-oxolauroyl-CoA <=> (S)-3-hydroxylauroyl-CoA + NAD(+)  (intracellular)
   Genes: ABZJ_00349 or ABZJ_03286

19. (S)-3-Hydroxydodecanoyl-CoA hydro-lyase, EC 4.2.1.17, 4.2.1.74
   H2O + trans-dodec-2-enoyl-CoA(4-) <=> (S)-3-hydroxylauroyl-CoA  (intracellular)
   Genes: ABZJ_00135 or ABZJ_00349 or ABZJ_01503 or ABZJ_03286

20. (S)-3-Hydroxytetradecanoyl-CoA:NAD+ oxidoreductase, EC 1.1.1.211, 1.1.1.35
   H(+) + NADH(2-) + 3-oxotetradecanoyl-CoA <=> (S)-3-hydroxytetradecanoyl-CoA + NAD(+)  (intracellular)
   Genes: ABZJ_00349 or ABZJ_03286

21. (S)-3-Hydroxytetradecanoyl-CoA hydro-lyase, EC 4.2.1.17, 4.2.1.74
   H2O + trans-tetradec-2-enoyl-CoA <=> (S)-3-hydroxytetradecanoyl-CoA  (intracellular)
   Genes: ABZJ_00135 or ABZJ_00349 or ABZJ_01503 or ABZJ_03286

22. Tetradecanoyl-CoA:(acceptor) 2,3-oxidoreductase, EC 1.3.3.6, 1.3.8.7, 1.3.8.8, 1.3.8.9, 1.3.99.-, 1.3.99.13, 1.3.99.3
   H(+) + myristoyl-CoA(4-) + FAD <=> H(+) + FADH2 + trans-tetradec-2-enoyl-CoA  (intracellular)
   Genes: ABZJ_02726

23. Lauroyl-CoA:(acceptor) 2,3-oxidoreductase, EC 1.3.3.6, 1.3.8.7, 1.3.8.8, 1.3.99.-, 1.3.99.13, 1.3.99.3
   H(+) + lauroyl-CoA(4-) + FAD <=> H(+) + FADH2 + trans-dodec-2-enoyl-CoA(4-)  (intracellular)
   Genes: ABZJ_02726

24. Decanoyl-CoA:(acceptor) 2,3-oxidoreductase, EC 1.3.3.6, 1.3.8.7, 1.3.8.8, 1.3.99.-, 1.3.99.13, 1.3.99.3
   H(+) + FADH2 + trans-dec-2-enoyl-CoA <=> H(+) + decanoyl-CoA + FAD  (intracellular)
   Genes: ABZJ_02726

25. Octanoyl-CoA:oxygen 2-oxidoreductase, EC 1.3.3.6, 1.3.8.7, 1.3.8.8, 1.3.99.-, 1.3.99.13, 1.3.99.3
   H(+) + octanoyl-CoA(4-) + FAD <=> H(+) + FADH2 + trans-oct-2-enoyl-CoA  (intracellular)
   Genes: ABZJ_02726

26. Hexanoyl-CoA:(acceptor) 2,3-oxidoreductase, EC 1.3.3.6, 1.3.8.1, 1.3.8.7, 1.3.8.8, 1.3.99.-, 1.3.99.13, 1.3.99.2, 1.3.99.3
   H(+) + FADH2 + trans-hex-2-enoyl-CoA <=> H(+) + hexanoyl-CoA + FAD  (intracellular)
   Genes: ABZJ_02726

27. Butanoyl-CoA:oxygen 2-oxidoreductase, EC 1.3.3.6, 1.3.8.1, 1.3.8.7, 1.3.99.-, 1.3.99.2, 1.3.99.3
   H(+) + crotonoyl-CoA(4-) + FADH2 <=> H(+) + butanoyl-CoA + FAD  (intracellular)
   Genes: ABZJ_02726

28. butanoyl-CoA:acetyl-CoA C-butanoyltransferase, EC 2.3.1.155, 2.3.1.16, 2.3.1.9
   CoA + 3-oxohexanoyl-CoA <=> acetyl-CoA(4-) + butanoyl-CoA  (intracellular)
   Genes: ABZJ_01552 or ABZJ_01934 or ABZJ_02407 or ABZJ_03275 or ABZJ_03285

29. Acetyl-CoA:acetyl-CoA C-acetyltransferase, EC 2.3.1.16, 2.3.1.9
   CoA + acetoacetyl-CoA(4-) <=> 2 acetyl-CoA(4-)  (intracellular)
   Genes: ABZJ_01552 or ABZJ_01934 or ABZJ_02407 or ABZJ_03275 or ABZJ_03285

30. cis,cis-3,6-Dodecadienoyl-CoA delta3-cis-delta2-trans-isomerase, EC 5.3.3.8
   trans,cis-Lauro-2,6-dienoyl-CoA <=> cis,cis-3,6-Dodecadienoyl-CoA  (intracellular)
   Genes: ABZJ_00349 or ABZJ_03286

31. Glutaryl-CoA:(acceptor) 2,3-oxidoreductase (decarboxylating), EC 1.3.8.6, 1.3.99.7
   H(+) + CO(2) + crotonoyl-CoA(4-) + FADH2 <=> 2 H(+) + glutaryl-CoA(5-) + FAD  (intracellular)
   Genes: ABZJ_00695

32. Palmitate:CoA ligase (AMP-forming), EC 6.2.1.12, 6.2.1.3
   diphosphate(3-) + AMP + palmitoyl-CoA <=> palmitate + CoA + ATP  (intracellular)
   Genes: ABZJ_00219

Genes: ABZJ_02726, ABZJ_00349, ABZJ_03286, ABZJ_01505, ABZJ_01553, ABZJ_00135, ABZJ_01503, ABZJ_01552, ABZJ_01934, ABZJ_02407, ABZJ_03275, ABZJ_03285, ABZJ_01827, ABZJ_01098, ABZJ_02802, ABZJ_01052, ABZJ_01978, ABZJ_02450, ABZJ_03152, ABZJ_00695, ABZJ_00219